Pathway: Microbial metabolism in diverse environments - Brucella sp. 2002734562 (part 1 of 2)
KEGG pathway bru01120
Organism: Brucella sp. 2002734562 (Prokaryotes > Bacteria > Alphaproteobacteria > Brucella)
The steps and any description are KEGG's general ones. This genome's genes are matched to them by orthology.
Class: Pathway map

[Pentose phosphate pathway (Pentose phosphate cycle) (module M00004, complete in this genome)]
Step 1: beta-D-Glucose 6-phosphate <=> D-Glucono-1,5-lactone 6-phosphate. beta-D-Glucose 6-phosphate + NADP+ <=> D-Glucono-1,5-lactone 6-phosphate + NADPH + H+ (R02736, EC 1.1.1.363, 1.1.1.49). Catalysed by glucose-6-phosphate 1-dehydrogenase: BFS01_12595. Alternatively: beta-D-Glucose 6-phosphate + NAD+ <=> D-Glucono-1,5-lactone 6-phosphate + NADH + H+ (R10907, EC 1.1.1.363). Catalysed by glucose-6-phosphate 1-dehydrogenase: BFS01_12595.
Step 2: D-Glucono-1,5-lactone 6-phosphate <=> 6-Phospho-D-gluconate. D-Glucono-1,5-lactone 6-phosphate + H2O <=> 6-Phospho-D-gluconate (R02035, EC 3.1.1.31). Catalysed by 6-phosphogluconolactonase: BFS01_12590.
Step 3: 6-Phospho-D-gluconate <=> D-Ribulose 5-phosphate. 6-Phospho-D-gluconate + NADP+ <=> D-Ribulose 5-phosphate + CO2 + NADPH + H+ (R01528, EC 1.1.1.44). Catalysed by 6-phosphogluconate dehydrogenase: BFS01_10915. Alternatively: 6-Phospho-D-gluconate + NAD+ <=> D-Ribulose 5-phosphate + CO2 + NADH + H+ (R10221, EC 1.1.1.343). Catalysed by 6-phosphogluconate dehydrogenase: BFS01_10915.
Step 4: D-Ribulose 5-phosphate <=> D-Xylulose 5-phosphate (R01529, EC 5.1.3.1). Catalysed by ribulose-phosphate 3-epimerase: BFS01_04125.
Step 5: From the product of step 3: D-Ribulose 5-phosphate <=> D-Ribose 5-phosphate. D-Ribose 5-phosphate <=> D-Ribulose 5-phosphate (R01056, EC 5.3.1.6). Catalysed by ribose 5-phosphate isomerase A: BFS01_04900.
Step 6: D-Ribose 5-phosphate + D-Xylulose 5-phosphate <=> Sedoheptulose 7-phosphate + D-Glyceraldehyde 3-phosphate. Sedoheptulose 7-phosphate + D-Glyceraldehyde 3-phosphate <=> D-Ribose 5-phosphate + D-Xylulose 5-phosphate (R01641, EC 2.2.1.1). Catalysed by transketolase: BFS01_08290.
Step 7: Sedoheptulose 7-phosphate + D-Glyceraldehyde 3-phosphate <=> D-Erythrose 4-phosphate + D-Fructose 6-phosphate (R08575, EC 2.2.1.2). Catalysed by transaldolase: BFS01_08610.
Step 8: D-Erythrose 4-phosphate + D-Xylulose 5-phosphate <=> D-Fructose 6-phosphate + D-Glyceraldehyde 3-phosphate. D-Fructose 6-phosphate + D-Glyceraldehyde 3-phosphate <=> D-Erythrose 4-phosphate + D-Xylulose 5-phosphate (R01067, EC 2.2.1.1). Catalysed by transketolase: BFS01_08290.
Step 9: D-Fructose 6-phosphate <=> alpha-D-Glucose 6-phosphate. alpha-D-Glucose 6-phosphate <=> D-Fructose 6-phosphate (R13199, EC 5.3.1.9). Catalysed by glucose-6-phosphate isomerase: BFS01_01510.
Step 10: alpha-D-Glucose 6-phosphate <=> beta-D-Glucose 6-phosphate (R02739, EC 5.3.1.9). Catalysed by glucose-6-phosphate isomerase: BFS01_01510.

[Denitrification, nitrate => nitrogen (module M00529, complete in this genome)]
Step 1: Nitrate <=> Nitrite. Nitrite + Acceptor + H2O <=> Nitrate + Reduced acceptor (R00798, EC 1.7.99.-). Catalysed by nitrate reductase / nitrite oxidoreductase, alpha subunit: BFS01_14615; nitrate reductase / nitrite oxidoreductase, beta subunit: BFS01_14620; nitrate reductase gamma subunit: BFS01_14630.
Step 2: Nitrite <=> Nitric oxide. Nitric oxide + H2O + Ferricytochrome c <=> Nitrite + Ferrocytochrome c + H+ (R00783, EC 1.7.2.1). Catalysed by nitrite reductase (NO-forming): BFS01_14800. Alternatively: Nitric oxide + H2O + Oxidized azurin <=> Nitrite + Reduced azurin + H+ (R00785, EC 1.7.2.1). Catalysed by nitrite reductase (NO-forming): BFS01_14800.
Step 3: Nitric oxide <=> Nitrous oxide. 2 Nitric oxide + 2 Ferrocytochrome c + 2 H+ <=> Nitrous oxide + 2 Ferricytochrome c + H2O (R00294, EC 1.7.2.5). Catalysed by nitric oxide reductase subunit C: BFS01_14855; nitric oxide reductase subunit B: BFS01_14850.
Step 4: Nitrous oxide <=> Nitrogen. Nitrogen + 2 Ferricytochrome c + H2O <=> Nitrous oxide + 2 Ferrocytochrome c + 2 H+ (R02804, EC 1.7.2.4). Catalysed by nitrous-oxide reductase: BFS01_14730.

[Entner-Doudoroff pathway, glucose-6P => glyceraldehyde-3P + pyruvate (module M00008, complete in this genome)]
Step 1: beta-D-Glucose 6-phosphate <=> D-Glucono-1,5-lactone 6-phosphate. Reaction R02736 (BFS01_12595), as in step 1 of module M00004.
Step 2: D-Glucono-1,5-lactone 6-phosphate <=> 6-Phospho-D-gluconate. Reaction R02035 (BFS01_12590), as in step 2 of module M00004.
Step 3: 6-Phospho-D-gluconate <=> 2-Dehydro-3-deoxy-6-phospho-D-gluconate. 6-Phospho-D-gluconate <=> 2-Dehydro-3-deoxy-6-phospho-D-gluconate + H2O (R02036, EC 4.2.1.12). Catalysed by phosphogluconate dehydratase: BFS01_12585.
Step 4: 2-Dehydro-3-deoxy-6-phospho-D-gluconate <=> D-Glyceraldehyde 3-phosphate + Pyruvate (R05605, EC 4.1.2.14). Catalysed by 2-dehydro-3-deoxyphosphogluconate aldolase / (4S)-4-hydroxy-2-oxoglutarate aldolase: BFS01_10805.

[Assimilatory sulfate reduction, sulfate => H2S (module M00176, complete in this genome)]
Step 1: Sulfate <=> Adenylyl sulfate. ATP + Sulfate <=> Diphosphate + Adenylyl sulfate (R00529, EC 2.7.7.4). Catalysed by bifunctional enzyme CysN/CysC: BFS01_00895; sulfate adenylyltransferase subunit 2: BFS01_00890.
Step 2: Adenylyl sulfate <=> 3'-Phosphoadenylyl sulfate. ATP + Adenylyl sulfate <=> ADP + 3'-Phosphoadenylyl sulfate (R00509, EC 2.7.1.25). Catalysed by bifunctional enzyme CysN/CysC: BFS01_00895.
Step 3: 3'-Phosphoadenylyl sulfate <=> Sulfite. Thioredoxin + 3'-Phosphoadenylyl sulfate <=> Thioredoxin disulfide + Sulfite + Adenosine 3',5'-bisphosphate (R02021, EC 1.8.4.8). Catalysed by phosphoadenosine phosphosulfate reductase: BFS01_00845.
Step 4: Sulfite <=> Hydrogen sulfide. Hydrogen sulfide + 3 NADP+ + 3 H2O <=> Sulfite + 3 NADPH + 3 H+ (R00858, EC 1.8.1.2). Catalysed by sulfite reductase (NADPH) flavoprotein alpha-component: BFS01_11485; sulfite reductase (NADPH) hemoprotein beta-component: BFS01_00840.

[CAM (Crassulacean acid metabolism), light (module M00169, complete in this genome)]
Step 1: (S)-Malate <=> Pyruvate + CO2. (S)-Malate + NADP+ <=> Pyruvate + CO2 + NADPH + H+ (R00216, EC 1.1.1.40). Catalysed by malate dehydrogenase (oxaloacetate-decarboxylating)(NADP+): BFS01_04940.
Step 2: Pyruvate <=> Phosphoenolpyruvate. ATP + Pyruvate + Orthophosphate <=> AMP + Phosphoenolpyruvate + Diphosphate (R00206, EC 2.7.9.1). Catalysed by pyruvate, orthophosphate dikinase: BFS01_02480.

[Reductive pentose phosphate cycle (Calvin cycle) (module M00165, partly present)]
Step 1: CO2 + D-Ribulose 1,5-bisphosphate <=> 3-Phospho-D-glycerate. Reaction R00024. No gene is listed for this step.
Step 2: 3-Phospho-D-glycerate <=> 3-Phospho-D-glyceroyl phosphate. ATP + 3-Phospho-D-glycerate <=> ADP + 3-Phospho-D-glyceroyl phosphate (R01512, EC 2.7.2.3). Catalysed by phosphoglycerate kinase: BFS01_08300.
Step 3: 3-Phospho-D-glyceroyl phosphate <=> D-Glyceraldehyde 3-phosphate. D-Glyceraldehyde 3-phosphate + Orthophosphate + NAD+ <=> 3-Phospho-D-glyceroyl phosphate + NADH + H+ (R01061, EC 1.2.1.12). Catalysed by glyceraldehyde 3-phosphate dehydrogenase (phosphorylating): BFS01_08295.
Step 4: D-Glyceraldehyde 3-phosphate <=> Glycerone phosphate (R01015, EC 5.3.1.1). Catalysed by triosephosphate isomerase (TIM): BFS01_05530.
Step 5: D-Glyceraldehyde 3-phosphate + Glycerone phosphate <=> D-Fructose 1,6-bisphosphate. D-Fructose 1,6-bisphosphate <=> Glycerone phosphate + D-Glyceraldehyde 3-phosphate (R01068, EC 4.1.2.13). Catalysed by fructose-bisphosphate aldolase, class II: BFS01_12140.
Step 6: D-Fructose 1,6-bisphosphate <=> D-Fructose 6-phosphate. D-Fructose 1,6-bisphosphate + H2O <=> D-Fructose 6-phosphate + Orthophosphate (R00762, EC 3.1.3.11). Catalysed by fructose-1,6-bisphosphatase I: BFS01_12135; fructose-1,6-bisphosphatase II / sedoheptulose-1,7-bisphosphatase: BFS01_06150.
Step 7: D-Fructose 6-phosphate + D-Glyceraldehyde 3-phosphate <=> D-Erythrose 4-phosphate + D-Xylulose 5-phosphate. Reaction R01067 (BFS01_08290), as in step 8 of module M00004.
Step 8: D-Erythrose 4-phosphate + Glycerone phosphate <=> Sedoheptulose 1,7-bisphosphate. Sedoheptulose 1,7-bisphosphate <=> Glycerone phosphate + D-Erythrose 4-phosphate (R01829, EC 4.1.2.13). Catalysed by fructose-bisphosphate aldolase, class II: BFS01_12140.
Step 9: From the product of step 7: D-Erythrose 4-phosphate + D-Fructose 6-phosphate <=> Sedoheptulose 7-phosphate + D-Glyceraldehyde 3-phosphate. Reaction R08575 (BFS01_08610), as in step 7 of module M00004.
Step 10: From the product of step 8: Sedoheptulose 1,7-bisphosphate <=> Sedoheptulose 7-phosphate. Sedoheptulose 1,7-bisphosphate + H2O <=> Sedoheptulose 7-phosphate + Orthophosphate (R01845, EC 3.1.3.11, 3.1.3.37). Catalysed by fructose-1,6-bisphosphatase II / sedoheptulose-1,7-bisphosphatase: BFS01_06150.
Step 11: Sedoheptulose 7-phosphate + D-Glyceraldehyde 3-phosphate <=> D-Ribose 5-phosphate + D-Xylulose 5-phosphate. Reaction R01641 (BFS01_08290), as in step 6 of module M00004.
Step 12: D-Ribose 5-phosphate <=> D-Ribulose 5-phosphate. Reaction R01056 (BFS01_04900), as in step 5 of module M00004.
Step 13: From the product of step 11: D-Xylulose 5-phosphate <=> D-Ribulose 5-phosphate. Reaction R01529 (BFS01_04125), as in step 4 of module M00004.
Step 14: D-Ribulose 5-phosphate <=> D-Ribulose 1,5-bisphosphate. Reaction R01523. No gene is listed for this step.

[Reductive citrate cycle (Arnon-Buchanan cycle) (module M00173, partly present)]
Step 1: Acetyl-CoA <=> Pyruvate. Reaction R01196 or R10866. No gene is listed for this step.
Step 2: Pyruvate <=> Phosphoenolpyruvate. Reaction R00206 (BFS01_02480), as in step 2 of module M00169.
Step 3: Phosphoenolpyruvate <=> Oxaloacetate. Reaction R00345. No gene is listed for this step.
Alternative to steps 2-3: Pyruvate <=> Oxaloacetate. ATP + Pyruvate + HCO3- <=> ADP + Orthophosphate + Oxaloacetate (R00344, EC 6.4.1.1). Catalysed by pyruvate carboxylase: BFS01_08515.
Step 4: Oxaloacetate <=> (S)-Malate. (S)-Malate + NAD+ <=> Oxaloacetate + NADH + H+ (R00342, EC 1.1.1.37). Catalysed by malate dehydrogenase: BFS01_09190.
Step 5: (S)-Malate <=> Fumarate. (S)-Malate <=> Fumarate + H2O (R01082, EC 4.2.1.2). Catalysed by fumarate hydratase, class I: BFS01_04655; fumarate hydratase, class II: BFS01_11295.
Step 6: Fumarate <=> Succinate. Quinone + Succinate <=> Hydroquinone + Fumarate (R02164, EC 1.3.5.1). Catalysed by succinate dehydrogenase flavoprotein subunit: BFS01_09070; succinate dehydrogenase iron-sulfur subunit: BFS01_09065; succinate dehydrogenase cytochrome b subunit: BFS01_09080; succinate dehydrogenase membrane anchor subunit: BFS01_09075.
Step 7: Succinate <=> Succinyl-CoA. ATP + Succinate + CoA <=> ADP + Orthophosphate + Succinyl-CoA (R00405, EC 6.2.1.5). Catalysed by succinyl-CoA synthetase alpha subunit: BFS01_09180; succinyl-CoA synthetase beta subunit: BFS01_09185.
Step 8: Succinyl-CoA <=> 2-Oxoglutarate. Reaction R01197. No gene is listed for this step.
Step 9: 2-Oxoglutarate <=> Isocitrate. Isocitrate + NADP+ <=> 2-Oxoglutarate + CO2 + NADPH + H+ (R00267, EC 1.1.1.42). Catalysed by isocitrate dehydrogenase: BFS01_05805.
Step 10: Isocitrate <=> cis-Aconitate. Isocitrate <=> cis-Aconitate + H2O (R01900, EC 4.2.1.3). Catalysed by aconitate hydratase: BFS01_00430.
Step 11: cis-Aconitate <=> Citrate. Citrate <=> cis-Aconitate + H2O (R01325, EC 4.2.1.3). Catalysed by aconitate hydratase: BFS01_00430.
Step 12: Citrate <=> (3S)-Citryl-CoA. Reaction R01322. No gene is listed for this step.
Step 13: (3S)-Citryl-CoA <=> Oxaloacetate + Acetyl-CoA. Reaction R00354. No gene is listed for this step.

[Galacturonate degradation, bacteria, galacturonate => pyruvate + glyceraldehyde-3P (module M00631, partly present)]
Step 1: D-Galacturonate <=> D-Tagaturonate (R01983, EC 5.3.1.12). Catalysed by glucuronate isomerase: BFS01_12415, BFS01_12420.
Step 2: D-Tagaturonate <=> D-Altronate. Reaction R02555. No gene is listed for this step.
Step 3: D-Altronate <=> 2-Dehydro-3-deoxy-D-gluconate. Reaction R01540. No gene is listed for this step.
Step 4: 2-Dehydro-3-deoxy-D-gluconate <=> 2-Dehydro-3-deoxy-6-phospho-D-gluconate. ATP + 2-Dehydro-3-deoxy-D-gluconate <=> ADP + 2-Dehydro-3-deoxy-6-phospho-D-gluconate (R01541, EC 2.7.1.45). Catalysed by 2-dehydro-3-deoxygluconokinase: BFS01_04165.
Step 5: 2-Dehydro-3-deoxy-6-phospho-D-gluconate <=> Pyruvate + D-Glyceraldehyde 3-phosphate. Reaction R05605 (BFS01_10805), as in step 4 of module M00008.

[Further reactions]
Acetyl-CoA <=> Malonyl-CoA. ATP + Acetyl-CoA + HCO3- <=> ADP + Orthophosphate + Malonyl-CoA (R00742, EC 6.4.1.2). Catalysed by acetyl-CoA carboxylase, biotin carboxylase subunit: BFS01_04400; acetyl-CoA carboxylase carboxyl transferase subunit alpha: BFS01_09670; acetyl-CoA carboxylase carboxyl transferase subunit beta: BFS01_10030; acetyl-CoA carboxylase biotin carboxyl carrier protein: BFS01_04405.
3-Hydroxypropionyl-CoA <=> Propenoyl-CoA. 3-Hydroxypropionyl-CoA <=> Propenoyl-CoA + H2O (R03045, EC 4.2.1.17). Catalysed by enoyl-CoA hydratase: BFS01_10410, BFS01_15305; 3-hydroxyacyl-CoA dehydrogenase / enoyl-CoA hydratase / 3-hydroxybutyryl-CoA epimerase: BFS01_12515.
Propanoyl-CoA <=> (S)-Methylmalonyl-CoA. ATP + Propanoyl-CoA + HCO3- <=> ADP + Orthophosphate + (S)-Methylmalonyl-CoA (R01859, EC 6.4.1.3). Catalysed by propionyl-CoA carboxylase alpha subunit: BFS01_05760; propionyl-CoA carboxylase beta subunit: BFS01_05755.
(S)-Methylmalonyl-CoA <=> (R)-Methylmalonyl-CoA. (R)-Methylmalonyl-CoA <=> (S)-Methylmalonyl-CoA (R02765, EC 5.1.99.1). Catalysed by methylmalonyl-CoA/ethylmalonyl-CoA epimerase: BFS01_03985.
(R)-Methylmalonyl-CoA <=> Succinyl-CoA (R00833, EC 5.4.99.2). Catalysed by methylmalonyl-CoA mutase: BFS01_05765.
3-Methylfumaryl-CoA <=> (3S)-Citramalyl-CoA. 3-Methylfumaryl-CoA + H2O <=> (3S)-Citramalyl-CoA (R09282, EC 4.2.1.153). Catalysed by 3-methylfumaryl-CoA hydratase: BFS01_11180.
Crotonoyl-CoA <=> (S)-3-Hydroxybutanoyl-CoA. (S)-3-Hydroxybutanoyl-CoA <=> Crotonoyl-CoA + H2O (R03026, EC 4.2.1.17). Catalysed by enoyl-CoA hydratase: BFS01_10410, BFS01_15305; 3-hydroxyacyl-CoA dehydrogenase / enoyl-CoA hydratase / 3-hydroxybutyryl-CoA epimerase: BFS01_12515.
(S)-3-Hydroxybutanoyl-CoA <=> Acetoacetyl-CoA. (S)-3-Hydroxybutanoyl-CoA + NAD+ <=> Acetoacetyl-CoA + NADH + H+ (R01975, EC 1.1.1.35). Catalysed by 3-hydroxyacyl-CoA dehydrogenase / enoyl-CoA hydratase / 3-hydroxybutyryl-CoA epimerase: BFS01_12515.
Acetoacetyl-CoA <=> Acetyl-CoA. 2 Acetyl-CoA <=> CoA + Acetoacetyl-CoA (R00238, EC 2.3.1.9). Catalysed by acetyl-CoA C-acetyltransferase: BFS01_08475, BFS01_12510, BFS01_14120.
Catechol <=> 2-Hydroxymuconate semialdehyde. Catechol + Oxygen <=> 2-Hydroxymuconate semialdehyde (R00816, EC 1.13.11.2). Catalysed by catechol 2,3-dioxygenase: BFS01_04115.
4-Methylcatechol <=> 2-Hydroxy-5-methyl-cis,cis-muconic semialdehyde. 4-Methylcatechol + Oxygen <=> 2-Hydroxy-5-methyl-cis,cis-muconic semialdehyde (R05295, EC 1.13.11.2). Catalysed by catechol 2,3-dioxygenase: BFS01_04115.
(2S)-Ethylmalonyl-CoA <=> (2R)-Ethylmalonyl-CoA (R09979, EC 5.1.99.1). Catalysed by methylmalonyl-CoA/ethylmalonyl-CoA epimerase: BFS01_03985.
Oxaloacetate + Acetyl-CoA <=> Citrate. Citrate + CoA <=> Acetyl-CoA + H2O + Oxaloacetate (R00351, EC 2.3.3.1). Catalysed by citrate synthase: BFS01_05575.
Isocitrate <=> Oxalosuccinate. Isocitrate + NADP+ <=> Oxalosuccinate + NADPH + H+ (R01899, EC 1.1.1.42). Catalysed by isocitrate dehydrogenase: BFS01_05805.
Oxalosuccinate <=> 2-Oxoglutarate. Oxalosuccinate <=> 2-Oxoglutarate + CO2 (R00268, EC 1.1.1.42). Catalysed by isocitrate dehydrogenase: BFS01_05805.
2-Oxoglutarate <=> L-Glutamate. L-Glutamate + NADP+ + H2O <=> 2-Oxoglutarate + Ammonia + NADPH + H+ (R00248, EC 1.4.1.13, 1.4.1.4). Catalysed by glutamate dehydrogenase (NADP+): BFS01_01060; glutamate synthase (NADPH) large chain: BFS01_10655; glutamate synthase (NADPH) small chain: gltD (BFS01_10660).
5-Oxopentanoate <=> Glutarate. 5-Oxopentanoate + NAD+ + H2O <=> Glutarate + NADH + H+ (R02401, EC 1.2.1.20). Catalysed by succinate-semialdehyde dehydrogenase / glutarate-semialdehyde dehydrogenase: gabD (BFS01_07905), BFS01_14260, BFS01_15245.
(S)-2-Hydroxyglutarate <=> 2-Oxoglutarate. (S)-2-Hydroxyglutarate + Quinone <=> 2-Oxoglutarate + Hydroquinone (R12217, EC 1.1.5.13). Catalysed by (S)-2-hydroxyglutarate dehydrogenase: BFS01_14915.
Glutarate <=> Glutaryl-CoA. Glutarate + Succinyl-CoA <=> Glutaryl-CoA + Succinate (R13035, EC 2.8.3.-). Catalysed by glutaryl-CoA transferase: BFS01_11440.
Glutaryl-CoA <=> Crotonoyl-CoA. Glutaryl-CoA + Electron-transferring flavoprotein <=> Crotonoyl-CoA + Reduced electron-transferring flavoprotein + CO2 (R02488, EC 1.3.8.6). Catalysed by glutaryl-CoA dehydrogenase: BFS01_05285.
D-Lysine <=> 6-Amino-2-oxohexanoate (R13034). Catalysed by D-lysine oxidase: BFS01_13275.
Delta1-Piperideine-2-carboxylate <=> L-Pipecolate. L-Pipecolate + NADP+ <=> Delta1-Piperideine-2-carboxylate + NADPH + H+ (R02203, EC 1.5.1.21). Catalysed by delta1-piperideine-2-carboxylate reductase: BFS01_14885.
L-Pipecolate <=> (S)-2,3,4,5-Tetrahydropyridine-2-carboxylate. (S)-2,3,4,5-Tetrahydropyridine-2-carboxylate <=> L-Pipecolate (R08414). Catalysed by L-pipecolate oxidase: BFS01_11985.
L-2-Aminoadipate 6-semialdehyde <=> L-2-Aminoadipate (R13037). Catalysed by L-aminoadipate-semialdehyde dehydrogenase: BFS01_11970.
2-Oxoadipate <=> (R)-2-Hydroxyglutarate. 2-Oxoadipate + Oxygen <=> (R)-2-Hydroxyglutarate + CO2 (R13011, EC 1.13.11.93). Catalysed by 2-oxoadipate dioxygenase/decarboxylase: BFS01_11975.
Glycine <=> L-Serine. 5,10-Methylenetetrahydrofolate + Glycine + H2O <=> Tetrahydrofolate + L-Serine (R00945, EC 2.1.2.1). Catalysed by glycine hydroxymethyltransferase: glyA (BFS01_03725).
Hydroxypyruvate <=> D-Glycerate. D-Glycerate + NAD+ <=> Hydroxypyruvate + NADH + H+ (R01388, EC 1.1.1.26, 1.1.1.81). Catalysed by glyoxylate reductase: BFS01_10375; glyoxylate/hydroxypyruvate reductase: BFS01_00025.
D-Glycerate <=> 2-Phospho-D-glycerate. D-Glycerate + ATP <=> 2-Phospho-D-glycerate + ADP (R08572, EC 2.7.1.165). Catalysed by glycerate 2-kinase: BFS01_01830.
2-Phospho-D-glycerate <=> Phosphoenolpyruvate. 2-Phospho-D-glycerate <=> Phosphoenolpyruvate + H2O (R00658, EC 4.2.1.11). Catalysed by enolase 1/2/3: BFS01_05505.
trans-Cinnamate <=> cis-3-(3-Carboxyethenyl)-3,5-cyclohexadiene-1,2-diol. trans-Cinnamate + Oxygen + NADH + H+ <=> cis-3-(3-Carboxyethenyl)-3,5-cyclohexadiene-1,2-diol + NAD+ (R06783, EC 1.14.12.19). Catalysed by 3-phenylpropionate/trans-cinnamate dioxygenase ferredoxin reductase component: BFS01_12815.
5-Carboxy-2-pentenoyl-CoA <=> (3S)-3-Hydroxyadipyl-CoA. 5-Carboxy-2-pentenoyl-CoA + H2O <=> (3S)-3-Hydroxyadipyl-CoA (R06942, EC 4.2.1.17). Catalysed by enoyl-CoA hydratase: BFS01_10410, BFS01_15305; 3-hydroxyacyl-CoA dehydrogenase / enoyl-CoA hydratase / 3-hydroxybutyryl-CoA epimerase: BFS01_12515.
(3S)-3-Hydroxyadipyl-CoA <=> 3-Oxoadipyl-CoA. (3S)-3-Hydroxyadipyl-CoA + NAD+ <=> 3-Oxoadipyl-CoA + NADH + H+ (R06941, EC 1.1.1.157, 1.1.1.35). Catalysed by 3-hydroxybutyryl-CoA dehydrogenase: BFS01_09380, BFS01_11435, BFS01_15300; 3-hydroxyacyl-CoA dehydrogenase / enoyl-CoA hydratase / 3-hydroxybutyryl-CoA epimerase: BFS01_12515.
3-Oxoadipyl-CoA <=> Succinyl-CoA. Succinyl-CoA + Acetyl-CoA <=> CoA + 3-Oxoadipyl-CoA (R00829, EC 2.3.1.174). Catalysed by 3-oxoadipyl-CoA thiolase: BFS01_13245.
Acetate <=> Acetyl phosphate. ATP + Acetate <=> ADP + Acetyl phosphate (R00315, EC 2.7.2.1). Catalysed by acetate kinase: BFS01_14320.
Acetate <=> Acetyl-CoA. ATP + Acetate + CoA <=> AMP + Diphosphate + Acetyl-CoA (R00235, EC 6.2.1.1). Catalysed by acetyl-CoA synthetase: BFS01_08640, BFS01_14110.
10-Formyltetrahydrofolate <=> 5,10-Methenyltetrahydrofolate. 5,10-Methenyltetrahydrofolate + H2O <=> 10-Formyltetrahydrofolate + H+ (R01655, EC 3.5.4.9). Catalysed by methylenetetrahydrofolate dehydrogenase (NADP+) / methenyltetrahydrofolate cyclohydrolase: BFS01_12580.
5,10-Methenyltetrahydrofolate <=> 5,10-Methylenetetrahydrofolate. 5,10-Methylenetetrahydrofolate + NADP+ <=> 5,10-Methenyltetrahydrofolate + NADPH (R01220, EC 1.5.1.5). Catalysed by methylenetetrahydrofolate dehydrogenase (NADP+) / methenyltetrahydrofolate cyclohydrolase: BFS01_12580.
5,10-Methylenetetrahydrofolate <=> 5-Methyltetrahydrofolate. 5-Methyltetrahydrofolate + NAD+ <=> 5,10-Methylenetetrahydrofolate + NADH + H+ (R07168, EC 1.5.1.54). Catalysed by methylenetetrahydrofolate reductase (NADH): BFS01_06985.
(2R)-3-Sulfolactate <=> 3-Sulfopyruvate. (2R)-3-Sulfolactate + NAD+ <=> 3-Sulfopyruvate + NADH + H+ (R07136, EC 1.1.1.37). Catalysed by malate dehydrogenase: BFS01_09190.
L-Aspartate <=> 4-Phospho-L-aspartate. ATP + L-Aspartate <=> ADP + 4-Phospho-L-aspartate (R00480, EC 2.7.2.4). Catalysed by aspartate kinase: BFS01_08930.
4-Phospho-L-aspartate <=> L-Aspartate 4-semialdehyde. L-Aspartate 4-semialdehyde + Orthophosphate + NADP+ <=> 4-Phospho-L-aspartate + NADPH + H+ (R02291, EC 1.2.1.11). Catalysed by aspartate-semialdehyde dehydrogenase: BFS01_12070.
2-Hydroxy-5-carboxymethylmuconate semialdehyde <=> 5-Carboxymethyl-2-hydroxymuconate. 2-Hydroxy-5-carboxymethylmuconate semialdehyde + NAD+ + H2O <=> 5-Carboxymethyl-2-hydroxymuconate + NADH + H+ (R04418, EC 1.2.1.60). Catalysed by 5-carboxymethyl-2-hydroxymuconic-semialdehyde dehydrogenase: BFS01_15695.
5-Carboxymethyl-2-hydroxymuconate <=> 5-Carboxy-2-oxohept-3-enedioate (R04379, EC 5.3.3.10). Catalysed by 5-carboxymethyl-2-hydroxymuconate isomerase: BFS01_15700.
3-Oxopropanoate <=> Acetyl-CoA. 3-Oxopropanoate + CoA + NAD+ <=> Acetyl-CoA + CO2 + NADH + H+ (R00705, EC 1.2.1.18, 1.2.1.27). Catalysed by malonate-semialdehyde dehydrogenase (acetylating) / methylmalonate-semialdehyde dehydrogenase: BFS01_08730.
3-Oxopropanoate <=> Acetyl-CoA. 3-Oxopropanoate + CoA + NADP+ <=> Acetyl-CoA + CO2 + NADPH + H+ (R00706, EC 1.2.1.18). Catalysed by malonate-semialdehyde dehydrogenase (acetylating) / methylmalonate-semialdehyde dehydrogenase: BFS01_08730.
Oxaloacetate <=> Phosphoenolpyruvate. ATP + Oxaloacetate <=> ADP + Phosphoenolpyruvate + CO2 (R00341, EC 4.1.1.49). Catalysed by phosphoenolpyruvate carboxykinase (ATP): BFS01_09960.
2-Oxo-2,3-dihydrofuran-5-acetate <=> 3-Oxoadipate. 2-Oxo-2,3-dihydrofuran-5-acetate + H2O <=> 3-Oxoadipate (R02991, EC 3.1.1.24). Catalysed by 3-oxoadipate enol-lactonase: BFS01_13210.
3-(Methylthio)propanoyl-CoA <=> 3-(Methylthio)acryloyl-CoA. 3-(Methylthio)propanoyl-CoA + Acceptor <=> 3-(Methylthio)acryloyl-CoA + Reduced acceptor (R11130, EC 1.3.99.41). Catalysed by 3-(methylsulfanyl)propanoyl-CoA dehydrogenase: BFS01_02075, BFS01_12505.
Nitrate <=> Nitrite. Nitrate + Hydroquinone <=> Nitrite + Quinone + H2O (R09497, EC 1.7.5.1). Catalysed by nitrate reductase / nitrite oxidoreductase, alpha subunit: BFS01_14615; nitrate reductase / nitrite oxidoreductase, beta subunit: BFS01_14620; nitrate reductase gamma subunit: BFS01_14630.
Thiosulfate <=> Tetrathionate. 2 Thiosulfate + 2 Ferricytochrome c <=> Tetrathionate + 2 Ferrocytochrome c (R00029, EC 1.8.2.2). Catalysed by thiosulfate dehydrogenase: BFS01_14390.
(Z)-But-2-ene-1,2,3-tricarboxylate <=> (2S,3R)-3-Hydroxybutane-1,2,3-tricarboxylate. (2S,3R)-3-Hydroxybutane-1,2,3-tricarboxylate <=> (Z)-But-2-ene-1,2,3-tricarboxylate + H2O (R04425, EC 4.2.1.99). Catalysed by aconitate hydratase A / 2-methylisocitrate dehydratase: BFS01_00430.
Acetaldehyde <=> Acetate. Acetaldehyde + NAD+ + H2O <=> Acetate + NADH + H+ (R00710, EC 1.2.1.3). Catalysed by aldehyde dehydrogenase (NAD+): BFS01_13075, BFS01_14965.
Glycolate <=> Glyoxylate. Glycolate + NADP+ <=> Glyoxylate + NADPH + H+ (R00465, EC 1.1.1.79). Catalysed by glyoxylate/hydroxypyruvate reductase: BFS01_00025.
Glycolate <=> Glyoxylate. Glycolate + Oxygen <=> Glyoxylate + Hydrogen peroxide (R00475, EC 1.1.3.15). Catalysed by glycolate dehydrogenase FAD-linked subunit: BFS01_11230; glycolate dehydrogenase FAD-binding subunit: BFS01_11235; glycolate dehydrogenase iron-sulfur subunit: BFS01_11240.
Glycolate <=> Glyoxylate. Glycolate + Acceptor <=> Glyoxylate + Reduced acceptor (R00476, EC 1.1.99.14). Catalysed by glycolate dehydrogenase FAD-linked subunit: BFS01_11230; glycolate dehydrogenase FAD-binding subunit: BFS01_11235; glycolate dehydrogenase iron-sulfur subunit: BFS01_11240.
Glycolate <=> Glyoxylate. Glycolate + NAD+ <=> Glyoxylate + NADH + H+ (R00717, EC 1.1.1.26). Catalysed by glyoxylate reductase: BFS01_10375.
Succinate <=> Succinyl-CoA. Succinyl-CoA + Acetate <=> Acetyl-CoA + Succinate (R10343, EC 2.8.3.18). Catalysed by succinyl-CoA:acetate CoA-transferase: BFS01_05130.
(S)-Malate <=> Glyoxylate. (S)-Malate + CoA <=> Acetyl-CoA + H2O + Glyoxylate (R00472, EC 2.3.3.9). Catalysed by malate synthase: BFS01_07935.
Pyruvate <=> Phosphoenolpyruvate. ATP + Pyruvate <=> ADP + Phosphoenolpyruvate (R00200, EC 2.7.1.40). Catalysed by pyruvate kinase: BFS01_08385.
